One subsystem of blankName (QuantitativeBiology/ai-hackathon-humangem), a genome-scale metabolic model of Homo sapiens: 34 reactions and 10 genes.

1. calciol,NADPH-hemoprotein reductase:oxygen oxidoreductase (25-hydroxylating), EC 1.14.13.-
   H+ + NADPH + O2 + vitamin D3 => calcidiol + H2O + NADP+  (mitochondria)
   Genes: CYP2E1 or CYP27A1
   Evidence: PMID 7937829
   Rhea 32903; KEGG R03611

2. MAR02130, EC 1.14.13.-
   23s,25-dihydroxyvitamin D3 + H2O + NADP+ <=> calcidiol + H+ + NADPH + O2  (mitochondria)
   Genes: COQ6 or CYP2E1 or CYP4V2
   Evidence: PMID 11012668
   MetaNetX MNXR103505

3. MAR02138, EC 1.14.13.126
   calcidiol + H+ + NADPH + O2 => (24R)-24,25-dihydroxycalciol + H2O + NADP+  (mitochondria)
   Genes: CYP24A1
   Evidence: PMID 12466393, 12485911

4. MAR02140, EC 1.14.13.126
   (24R)-24,25-dihydroxycalciol + H+ + NADH + O2 => calcitetrol + H2O + NAD+  (mitochondria)
   Genes: CYP24A1

5. MAR02143, EC 1.14.13.-
   calcitetrol + H+ + NADPH + O2 => 24-oxo-1alpha,25-dihydroxyvitamin D3 + 2 H2O + NADP+  (mitochondria)
   Genes: COQ6 or CYP2E1 or CYP4V2

6. MAR02145, EC 1.14.13.-
   24-oxo-1alpha,25-dihydroxyvitamin D3 + H+ + NADPH + O2 => 24-oxo-1alpha,23,25-trihydroxyvitamin D3 + H2O + NADP+  (mitochondria)
   Genes: COQ6 or CYP2E1 or CYP4V2
   Evidence: PMID 11012668
   MetaNetX MNXR103763

7. MAR08006
   (24R)-24,25-dihydroxycalciol + H+ + NADPH + O2 => calcitetrol + H2O + NADP+  (mitochondria)

8. MAR02767, EC 3.4.24.16
   (24R)-24,25-dihydroxycalciol + H+ + NADH + O2 => 23S,25,26-trihydroxyvitamin D3 + H2O + NAD+  (mitochondria)
   Genes: CYP24A1
   Evidence: PMID 11012668
   MetaNetX MNXR103507

9. MAR02134, EC 1.14.13.-
   23S,25,26-trihydroxyvitamin D3 + O2 => 25-hydroxyvitamin D3-26,23-lactol + H2O2  (mitochondria)
   Genes: COQ6 or CYP2E1 or CYP4V2
   Evidence: PMID 11012668
   MetaNetX MNXR103508

10. MAR02136, EC 1.14.13.-
   25-hydroxyvitamin D3-26,23-lactol + O2 => 25-hydroxyvitamin D3-26,23-lactone + H2O2  (mitochondria)
   Genes: COQ6 or CYP2E1 or CYP4V2
   Evidence: PMID 11012668
   MetaNetX MNXR103509

11. calcidiol,adrenodoxin:oxygen oxidoreductase (1-hydroxylating)
   calcidiol + H+ + NADPH + O2 => calcitriol + H2O + NADP+  (mitochondria)
   Genes: LRP2 and CUBN and CYP27B1 and GC
   Rhea 20573; KEGG R03610; MetaNetX MNXR94738

12. MAR02132, EC 1.14.13.-
   23s,25-dihydroxyvitamin D3 + H+ + NADH + O2 => 23S,25,26-trihydroxyvitamin D3 + H2O + NAD+  (mitochondria)
   Genes: COQ6 or CYP2E1 or CYP4V2
   Evidence: PMID 11012668
   MetaNetX MNXR103507

13. MAR07996, EC 1.14.13.15
   H+ + NADPH + O2 + vitamin D2 => 25-hydroxyvitamin D2 + H2O + NADP+  (mitochondria)
   Genes: CYP27A1
   MetaNetX MNXR105200

14. MAR07999, EC 1.14.13.126
   25-hydroxyvitamin D2 + H+ + NADPH + O2 => 24R,25-dihyoxyvitamin D2 + H2O + NADP+  (mitochondria)
   Genes: CYP24A1

15. MAR08003
   24R,25-dihyoxyvitamin D2 + H+ + NADPH + O2 => 1-alpha,24R,25-trihydroxyvitamin D2 + H2O + NADP+  (mitochondria)

16. MAR08004
   25-hydroxyvitamin D2 + H+ + NADPH + O2 => 1-alpha,25-dihydroxyvitamin D2 + H2O + NADP+  (mitochondria)
   Genes: LRP2 and CUBN and CYP27B1 and GC
   MetaNetX MNXR94740

17. MAR08005
   1-alpha,25-dihydroxyvitamin D2 + H+ + NADPH + O2 => 1-alpha,24R,25-trihydroxyvitamin D2 + H2O + NADP+  (mitochondria)

18. MAR08012
   lumisterol 3 <=> previtamin D3  (cytosol)
   MetaNetX MNXR101241

19. MAR08011
   previtamin D3 <=> provitamin D3  (cytosol)
   MetaNetX MNXR103353

20. MAR02114
   provitamin D3 => vitamin D3  (cytosol)
   Rhea 36411; KEGG R03311; MetaNetX MNXR125322

21. calciol,NADPH-hemoprotein reductase:oxygen oxidoreductase (25-hydroxylating), EC 1.14.13.159
   H+ + NADPH + O2 + vitamin D3 => calcidiol + H2O + NADP+  (cytosol)
   Genes: CYP2R1
   Evidence: PMID 15465040, 7937829
   Rhea 32903; KEGG R03611; MetaNetX MNXR96979

22. calcidiol,adrenodoxin:oxygen oxidoreductase (1-hydroxylating), EC 1.14.13.13
   calcidiol + H+ + NADPH + O2 => calcitriol + H2O + NADP+  (cytosol)
   Genes: LRP2 and CUBN and CYP27B1 and GC
   Evidence: PMID 11856765, 12855575
   Rhea 20573; KEGG R03610; MetaNetX MNXR124828

23. MAR02129, EC 1.14.13.-
   calcidiol + H+ + NADPH + O2 => 23s,25-dihydroxyvitamin D3 + H2O + NADP+  (cytosol)
   Genes: COQ6 or CYP2E1 or CYP4V2
   Evidence: PMID 11012668
   MetaNetX MNXR103505

24. MAR02131, EC 1.14.13.-
   23s,25-dihydroxyvitamin D3 + H+ + NADH + O2 => 23S,25,26-trihydroxyvitamin D3 + H2O + NAD+  (cytosol)
   Genes: COQ6 or CYP2E1 or CYP4V2
   Evidence: PMID 11012668
   MetaNetX MNXR103506

25. MAR02133, EC 1.14.13.-
   23S,25,26-trihydroxyvitamin D3 + O2 => 25-hydroxyvitamin D3-26,23-lactol + H2O2  (cytosol)
   Genes: COQ6 or CYP2E1 or CYP4V2
   Evidence: PMID 11012668
   MetaNetX MNXR103508

26. MAR02135, EC 1.14.13.-
   25-hydroxyvitamin D3-26,23-lactol + O2 => 25-hydroxyvitamin D3-26,23-lactone + H2O2  (cytosol)
   Genes: COQ6 or CYP2E1 or CYP4V2
   Evidence: PMID 11012668
   MetaNetX MNXR103509

27. MAR02137, EC 1.14.13.126
   calcidiol + H+ + NADPH + O2 => (24R)-24,25-dihydroxycalciol + H2O + NADP+  (cytosol)
   Genes: CYP24A1
   Evidence: PMID 12466393, 12485911
   MetaNetX MNXR94736

28. MAR02139, EC 1.14.13.126
   (24R)-24,25-dihydroxycalciol + H+ + NADH + O2 => calcitetrol + H2O + NAD+  (cytosol)
   Genes: CYP24A1

29. MAR02142, EC 1.14.13.-
   calcitetrol + H+ + NADPH + O2 => 24-oxo-1alpha,25-dihydroxyvitamin D3 + 2 H2O + NADP+  (cytosol)
   Genes: COQ6 or CYP2E1 or CYP4V2

30. MAR02144, EC 1.14.13.-
   24-oxo-1alpha,25-dihydroxyvitamin D3 + H+ + NADPH + O2 => 24-oxo-1alpha,23,25-trihydroxyvitamin D3 + H2O + NADP+  (cytosol)
   Genes: COQ6 or CYP2E1 or CYP4V2
   Evidence: PMID 11012668
   MetaNetX MNXR103763

31. MAR08014
   previtamin D3 <=> vitamin D3  (cytosol)
   MetaNetX MNXR105197

32. MAR08013
   previtamin D3 <=> tachysterol 3  (cytosol)
   MetaNetX MNXR104953

33. MAR03435, EC 2.3.1.16
   NADPH + O2 + 24,25,26,27-Tetranor-23-Oxo-Hydroxyvitamin D3 => calcitroic acid + H2O + NADP+  (cytosol)
   Evidence: PMID 11012668
   MetaNetX MNXR103805

34. MAR03436
   NADPH + O2 + 24,25,26,27-Tetranor-23-Oxo-Hydroxyvitamin D3 => calcitroic acid + H2O + NADP+  (mitochondria)
   Genes: CYP24A1
   Evidence: PMID 11012668
   MetaNetX MNXR103805

Subsystem: Vitamin D metabolism